A KEGG organism pathway
Organism: Ornithinimicrobium ciconiae (Prokaryotes > Bacteria > Actinomycetota > Ornithinimicrobium) (part 1 of 2)
The steps and any description are KEGG's general ones. This genome's genes are matched to them by orthology.

Reaction sequence 1
1. beta-D-Glucose 6-phosphate <=> D-Glucono-1,5-lactone 6-phosphate. beta-D-Glucose 6-phosphate + NADP+ <=> D-Glucono-1,5-lactone 6-phosphate + NADPH + H+ (R02736, EC 1.1.1.363, 1.1.1.49). Catalysed by glucose-6-phosphate 1-dehydrogenase: FNH13_00225, FNH13_11305. Alternatively: beta-D-Glucose 6-phosphate + NAD+ <=> D-Glucono-1,5-lactone 6-phosphate + NADH + H+ (R10907, EC 1.1.1.363). Catalysed by glucose-6-phosphate 1-dehydrogenase: FNH13_00225, FNH13_11305.
2. D-Glucono-1,5-lactone 6-phosphate <=> 6-Phospho-D-gluconate. D-Glucono-1,5-lactone 6-phosphate + H2O <=> 6-Phospho-D-gluconate (R02035, EC 3.1.1.31). Catalysed by 6-phosphogluconolactonase: pgl (FNH13_11315); 6-phosphogluconolactonase: FNH13_09780.
3. 6-Phospho-D-gluconate <=> D-Ribulose 5-phosphate. 6-Phospho-D-gluconate + NADP+ <=> D-Ribulose 5-phosphate + CO2 + NADPH + H+ (R01528, EC 1.1.1.44). Catalysed by 6-phosphogluconate dehydrogenase: gnd (FNH13_01395), gndA (FNH13_03635). Alternatively: 6-Phospho-D-gluconate + NAD+ <=> D-Ribulose 5-phosphate + CO2 + NADH + H+ (R10221, EC 1.1.1.343). Catalysed by 6-phosphogluconate dehydrogenase: gnd, gndA.
4. D-Ribulose 5-phosphate <=> D-Xylulose 5-phosphate (R01529, EC 5.1.3.1). Catalysed by ribulose-phosphate 3-epimerase: rpe (FNH13_11550).
5. From the product of step 3: D-Ribulose 5-phosphate <=> D-Ribose 5-phosphate. D-Ribose 5-phosphate <=> D-Ribulose 5-phosphate (R01056, EC 5.3.1.6). Catalysed by ribose 5-phosphate isomerase B: FNH13_05430, FNH13_14400.
6. D-Ribose 5-phosphate + D-Xylulose 5-phosphate <=> Sedoheptulose 7-phosphate + D-Glyceraldehyde 3-phosphate. Sedoheptulose 7-phosphate + D-Glyceraldehyde 3-phosphate <=> D-Ribose 5-phosphate + D-Xylulose 5-phosphate (R01641, EC 2.2.1.1). Catalysed by transketolase: FNH13_11290, FNH13_15315, FNH13_15320.
7. Sedoheptulose 7-phosphate + D-Glyceraldehyde 3-phosphate <=> D-Erythrose 4-phosphate + D-Fructose 6-phosphate (R08575, EC 2.2.1.2). Catalysed by transaldolase: tal (FNH13_11295).
8. D-Erythrose 4-phosphate + D-Xylulose 5-phosphate <=> D-Fructose 6-phosphate + D-Glyceraldehyde 3-phosphate. D-Fructose 6-phosphate + D-Glyceraldehyde 3-phosphate <=> D-Erythrose 4-phosphate + D-Xylulose 5-phosphate (R01067, EC 2.2.1.1). Catalysed by transketolase: FNH13_11290, FNH13_15315, FNH13_15320.
9. D-Fructose 6-phosphate <=> alpha-D-Glucose 6-phosphate. alpha-D-Glucose 6-phosphate <=> D-Fructose 6-phosphate (R13199, EC 5.3.1.9). Catalysed by glucose-6-phosphate isomerase: FNH13_11300; glucose/mannose-6-phosphate isomerase: FNH13_13635.
10. alpha-D-Glucose 6-phosphate <=> beta-D-Glucose 6-phosphate (R02739, EC 5.1.3.15, 5.3.1.9). Catalysed by glucose-6-phosphate 1-epimerase: FNH13_10735; glucose-6-phosphate isomerase: FNH13_11300; glucose/mannose-6-phosphate isomerase: FNH13_13635.

Reaction sequence 2
1. Acetyl-CoA <=> Acetyl phosphate. Acetyl-CoA + Orthophosphate <=> CoA + Acetyl phosphate (R00230, EC 2.3.1.8). Catalysed by phosphate acetyltransferase: FNH13_10010.
2. Acetyl phosphate <=> Acetate. ATP + Acetate <=> ADP + Acetyl phosphate (R00315, EC 2.7.2.1). Catalysed by acetate kinase: FNH13_10005.

Reaction sequence 3
1. Phosphoenolpyruvate + CO2 <=> Oxaloacetate. Orthophosphate + Oxaloacetate <=> H2O + Phosphoenolpyruvate + CO2 (R00345, EC 4.1.1.31). Catalysed by phosphoenolpyruvate carboxylase: FNH13_14070.
2. Oxaloacetate <=> (S)-Malate. (S)-Malate + NAD+ <=> Oxaloacetate + NADH + H+ (R00342, EC 1.1.1.37). Catalysed by malate dehydrogenase: FNH13_06060.

Reaction sequence 4 (genes listed for only part of it)
1. Acetyl-CoA <=> Pyruvate. 2 Reduced ferredoxin + Acetyl-CoA + CO2 + 2 H+ <=> 2 Oxidized ferredoxin + Pyruvate + CoA (R01196, EC 1.2.7.11). Catalysed by 2-oxoglutarate/2-oxoacid ferredoxin oxidoreductase subunit alpha: FNH13_04735; 2-oxoglutarate/2-oxoacid ferredoxin oxidoreductase subunit beta: FNH13_04730.
2. Pyruvate <=> Phosphoenolpyruvate. ATP + Pyruvate + Orthophosphate <=> AMP + Phosphoenolpyruvate + Diphosphate (R00206, EC 2.7.9.1). Catalysed by pyruvate, orthophosphate dikinase: FNH13_13480.
3. Phosphoenolpyruvate <=> Oxaloacetate. Reaction R00345 (FNH13_14070), as in step 1 of reaction sequence 3.
4. Oxaloacetate <=> (S)-Malate. Reaction R00342 (FNH13_06060), as in step 2 of reaction sequence 3.
5. (S)-Malate <=> Fumarate. (S)-Malate <=> Fumarate + H2O (R01082, EC 4.2.1.2). Catalysed by fumarate hydratase, class I: FNH13_05315; fumarate hydratase, class II: FNH13_16340.
6. Fumarate <=> Succinate. Quinone + Succinate <=> Hydroquinone + Fumarate (R02164, EC 1.3.5.1). Catalysed by succinate dehydrogenase flavoprotein subunit: FNH13_16800; succinate dehydrogenase iron-sulfur subunit: FNH13_16795; succinate dehydrogenase cytochrome b subunit: FNH13_16805.
7. Succinate <=> Succinyl-CoA. ATP + Succinate + CoA <=> ADP + Orthophosphate + Succinyl-CoA (R00405, EC 6.2.1.5). Catalysed by succinyl-CoA synthetase alpha subunit: sucD (FNH13_06025); succinyl-CoA synthetase beta subunit: sucC (FNH13_06020).
8. Succinyl-CoA <=> 2-Oxoglutarate. 2 Reduced ferredoxin + Succinyl-CoA + CO2 + 2 H+ <=> 2 Oxidized ferredoxin + 2-Oxoglutarate + CoA (R01197, EC 1.2.7.11, 1.2.7.3). Catalysed by 2-oxoglutarate/2-oxoacid ferredoxin oxidoreductase subunit alpha: FNH13_04735; 2-oxoglutarate/2-oxoacid ferredoxin oxidoreductase subunit beta: FNH13_04730.
9. 2-Oxoglutarate <=> Isocitrate. Isocitrate + NADP+ <=> 2-Oxoglutarate + CO2 + NADPH + H+ (R00267, EC 1.1.1.42). Catalysed by isocitrate dehydrogenase: FNH13_06065.
10. Isocitrate <=> cis-Aconitate. Isocitrate <=> cis-Aconitate + H2O (R01900, EC 4.2.1.3). Catalysed by aconitate hydratase A / 2-methylisocitrate dehydratase: FNH13_09085.
11. cis-Aconitate <=> Citrate. Citrate <=> cis-Aconitate + H2O (R01325, EC 4.2.1.3). Catalysed by aconitate hydratase A / 2-methylisocitrate dehydratase: FNH13_09085.
12. Citrate <=> (3S)-Citryl-CoA. Reaction R01322. No gene is listed for this step.
13. (3S)-Citryl-CoA <=> Oxaloacetate + Acetyl-CoA. Reaction R00354. No gene is listed for this step.

Reaction sequence 5 (genes listed for only part of it)
1. CO2 + D-Ribulose 1,5-bisphosphate <=> 3-Phospho-D-glycerate. Reaction R00024. No gene is listed for this step.
2. 3-Phospho-D-glycerate <=> 3-Phospho-D-glyceroyl phosphate. ATP + 3-Phospho-D-glycerate <=> ADP + 3-Phospho-D-glyceroyl phosphate (R01512, EC 2.7.2.3). Catalysed by phosphoglycerate kinase: FNH13_11335.
3. 3-Phospho-D-glyceroyl phosphate <=> D-Glyceraldehyde 3-phosphate. D-Glyceraldehyde 3-phosphate + Orthophosphate + NAD+ <=> 3-Phospho-D-glyceroyl phosphate + NADH + H+ (R01061, EC 1.2.1.12). Catalysed by glyceraldehyde 3-phosphate dehydrogenase (phosphorylating): gap (FNH13_11340).
4. D-Glyceraldehyde 3-phosphate <=> Glycerone phosphate (R01015, EC 5.3.1.1). Catalysed by triosephosphate isomerase (TIM): FNH13_11330.
5. D-Glyceraldehyde 3-phosphate + Glycerone phosphate <=> D-Fructose 1,6-bisphosphate. D-Fructose 1,6-bisphosphate <=> Glycerone phosphate + D-Glyceraldehyde 3-phosphate (R01068, EC 4.1.2.13). Catalysed by fructose-bisphosphate aldolase, class II: fbaA (FNH13_18435).
6. D-Fructose 1,6-bisphosphate <=> D-Fructose 6-phosphate. D-Fructose 1,6-bisphosphate + H2O <=> D-Fructose 6-phosphate + Orthophosphate (R00762, EC 3.1.3.11). Catalysed by fructose-1,6-bisphosphatase II: glpX (FNH13_05345).
7. D-Fructose 6-phosphate + D-Glyceraldehyde 3-phosphate <=> D-Erythrose 4-phosphate + D-Xylulose 5-phosphate. Reaction R01067 (FNH13_11290, FNH13_15315, FNH13_15320), as in step 8 of reaction sequence 1.
8. D-Erythrose 4-phosphate + Glycerone phosphate <=> Sedoheptulose 1,7-bisphosphate. Sedoheptulose 1,7-bisphosphate <=> Glycerone phosphate + D-Erythrose 4-phosphate (R01829, EC 4.1.2.13). Catalysed by fructose-bisphosphate aldolase, class II: fbaA.
9. From the product of step 7: D-Erythrose 4-phosphate + D-Fructose 6-phosphate <=> Sedoheptulose 7-phosphate + D-Glyceraldehyde 3-phosphate. Reaction R08575 (tal), as in step 7 of reaction sequence 1.
10. From the product of step 8: Sedoheptulose 1,7-bisphosphate <=> Sedoheptulose 7-phosphate. Reaction R01845. No gene is listed for this step.
11. Sedoheptulose 7-phosphate + D-Glyceraldehyde 3-phosphate <=> D-Ribose 5-phosphate + D-Xylulose 5-phosphate. Reaction R01641 (FNH13_11290, FNH13_15315, FNH13_15320), as in step 6 of reaction sequence 1.
12. D-Ribose 5-phosphate <=> D-Ribulose 5-phosphate. Reaction R01056 (FNH13_05430, FNH13_14400), as in step 5 of reaction sequence 1.
13. From the product of step 11: D-Xylulose 5-phosphate <=> D-Ribulose 5-phosphate. Reaction R01529 (rpe), as in step 4 of reaction sequence 1.
14. D-Ribulose 5-phosphate <=> D-Ribulose 1,5-bisphosphate. Reaction R01523. No gene is listed for this step.

Reaction sequence 6 (genes listed for only part of it)
1. Phenylacetic acid <=> Phenylacetyl-CoA. ATP + Phenylacetic acid + CoA <=> AMP + Diphosphate + Phenylacetyl-CoA (R02539, EC 6.2.1.30). Catalysed by phenylacetate-CoA ligase: paaF (FNH13_16860).
2. Phenylacetyl-CoA <=> 2-(1,2-Epoxy-1,2-dihydrophenyl)acetyl-CoA. Phenylacetyl-CoA + Oxygen + NADPH + H+ <=> 2-(1,2-Epoxy-1,2-dihydrophenyl)acetyl-CoA + H2O + NADP+ (R09838, EC 1.14.13.149). Catalysed by ring-1,2-phenylacetyl-CoA epoxidase subunit PaaA: paaA (FNH13_14005); ring-1,2-phenylacetyl-CoA epoxidase subunit PaaB: FNH13_14000; ring-1,2-phenylacetyl-CoA epoxidase subunit PaaC: paaC (FNH13_13995); ring-1,2-phenylacetyl-CoA epoxidase subunit PaaD: paaJ (FNH13_13990); ring-1,2-phenylacetyl-CoA epoxidase subunit PaaE: paaK (FNH13_13985).
3. 2-(1,2-Epoxy-1,2-dihydrophenyl)acetyl-CoA <=> 2-Oxepin-2(3H)-ylideneacetyl-CoA (R09837, EC 5.3.3.18). Catalysed by 2-(1,2-epoxy-1,2-dihydrophenyl)acetyl-CoA isomerase: FNH13_01460, FNH13_05610.
4. 2-Oxepin-2(3H)-ylideneacetyl-CoA <=> 3-Oxo-5,6-dehydrosuberyl-CoA semialdehyde. Reaction R09836. No gene is listed for this step.
5. 3-Oxo-5,6-dehydrosuberyl-CoA semialdehyde <=> 3-Oxo-5,6-dehydrosuberyl-CoA. Reaction R09820. No gene is listed for this step.
6. 3-Oxo-5,6-dehydrosuberyl-CoA <=> 5-Carboxy-2-pentenoyl-CoA. 3-Oxo-5,6-dehydrosuberyl-CoA + CoA <=> 5-Carboxy-2-pentenoyl-CoA + Acetyl-CoA (R09839, EC 2.3.1.223). Catalysed by 2-(1,2-epoxy-1,2-dihydrophenyl)acetyl-CoA isomerase: FNH13_01460, FNH13_05610.
7. 5-Carboxy-2-pentenoyl-CoA <=> (3S)-3-Hydroxyadipyl-CoA. 5-Carboxy-2-pentenoyl-CoA + H2O <=> (3S)-3-Hydroxyadipyl-CoA (R06942, EC 4.2.1.17). Catalysed by enoyl-CoA hydratase: FNH13_15935.
8. (3S)-3-Hydroxyadipyl-CoA <=> 3-Oxoadipyl-CoA. (3S)-3-Hydroxyadipyl-CoA + NAD+ <=> 3-Oxoadipyl-CoA + NADH + H+ (R06941, EC 1.1.1.157). Catalysed by 3-hydroxybutyryl-CoA dehydrogenase: FNH13_02250, FNH13_16045.
9. 3-Oxoadipyl-CoA <=> Succinyl-CoA. Reaction R00829. No gene is listed for this step.

Reaction sequence 7 (genes listed for only part of it)
1. 5-Amino-6-(1-D-ribitylamino)uracil <=> 5-Amino-5-(4-hydroxybenzyl)-6-(D-ribitylimino)-5,6-dihydrouracil. Reaction R12161. No gene is listed for this step.
2. 5-Amino-5-(4-hydroxybenzyl)-6-(D-ribitylimino)-5,6-dihydrouracil <=> 7,8-Didemethyl-8-hydroxy-5-deazariboflavin. Reaction R12162. No gene is listed for this step.
3. New starting compound: (2S)-2-Phospholactate <=> (2S)-Lactyl-2-diphospho-5'-guanosine. (2S)-2-Phospholactate + GTP <=> (2S)-Lactyl-2-diphospho-5'-guanosine + Diphosphate (R09397, EC 2.7.7.68). Catalysed by 2-phospho-L-lactate/phosphoenolpyruvate guanylyltransferase: cofC (FNH13_13235).
4. (2S)-Lactyl-2-diphospho-5'-guanosine + 7,8-Didemethyl-8-hydroxy-5-deazariboflavin <=> Coenzyme F420-0. 7,8-Didemethyl-8-hydroxy-5-deazariboflavin + (2S)-Lactyl-2-diphospho-5'-guanosine <=> Coenzyme F420-0 + GMP (R09398, EC 2.7.8.28). Catalysed by LPPG:FO 2-phospho-L-lactate transferase: FNH13_13675.
5. Coenzyme F420-0 <=> Coenzyme F420-1. Coenzyme F420-0 + GTP + L-Glutamate <=> Coenzyme F420-1 + GDP + Orthophosphate (R09399, EC 6.3.2.31). Catalysed by coenzyme F420-0:L-glutamate ligase / coenzyme F420-1:gamma-L-glutamate ligase: FNH13_13680.
6. Coenzyme F420-1 <=> Coenzyme F420. Coenzyme F420-1 + GTP + L-Glutamate <=> Coenzyme F420 + GDP + Orthophosphate (R09400, EC 6.3.2.34). Catalysed by coenzyme F420-0:L-glutamate ligase / coenzyme F420-1:gamma-L-glutamate ligase: FNH13_13680.

Reaction sequence 8 (genes listed for only part of it)
1. Nitrate <=> Nitrite. Nitrite + Acceptor + H2O <=> Nitrate + Reduced acceptor (R00798, EC 1.7.99.-). Catalysed by nitrate reductase / nitrite oxidoreductase, alpha subunit: FNH13_10530; nitrate reductase / nitrite oxidoreductase, beta subunit: narH (FNH13_10535); nitrate reductase gamma subunit: narI (FNH13_10545).
2. Nitrite <=> Nitric oxide. Nitric oxide + H2O + Ferricytochrome c <=> Nitrite + Ferrocytochrome c + H+ (R00783, EC 1.7.2.1). Catalysed by nitrite reductase (NO-forming): FNH13_10480. Alternatively: Nitric oxide + H2O + Oxidized azurin <=> Nitrite + Reduced azurin + H+ (R00785, EC 1.7.2.1). Catalysed by nitrite reductase (NO-forming): FNH13_10480.
3. Nitric oxide <=> Nitrous oxide. 2 Nitric oxide + 2 Ferrocytochrome c + 2 H+ <=> Nitrous oxide + 2 Ferricytochrome c + H2O (R00294, EC 1.7.2.5). Catalysed by nitric oxide reductase subunit B: FNH13_11740.
4. Nitrous oxide <=> Nitrogen. Reaction R02804. No gene is listed for this step.

Reaction sequence 9 (genes listed for only part of it)
1. 3,4-Dihydroxyphenylacetate <=> 2-Hydroxy-5-carboxymethylmuconate semialdehyde. Reaction R03303. No gene is listed for this step.
2. 2-Hydroxy-5-carboxymethylmuconate semialdehyde <=> 5-Carboxymethyl-2-hydroxymuconate. 2-Hydroxy-5-carboxymethylmuconate semialdehyde + NAD+ + H2O <=> 5-Carboxymethyl-2-hydroxymuconate + NADH + H+ (R04418, EC 1.2.1.60). Catalysed by 5-carboxymethyl-2-hydroxymuconic-semialdehyde dehydrogenase: hpaE (FNH13_15075).
3. 5-Carboxymethyl-2-hydroxymuconate <=> 5-Carboxy-2-oxohept-3-enedioate. Reaction R04379. No gene is listed for this step.
4. 5-Carboxy-2-oxohept-3-enedioate <=> 2-Hydroxyhepta-2,4-dienedioate. 5-Carboxy-2-oxohept-3-enedioate <=> 2-Hydroxyhepta-2,4-dienedioate + CO2 (R04380, EC 4.1.1.68). Catalysed by 5-oxopent-3-ene-1,2,5-tricarboxylate decarboxylase / 2-hydroxyhepta-2,4-diene-1,7-dioate isomerase: FNH13_15065.
5. 2-Hydroxyhepta-2,4-dienedioate <=> 2-Oxohept-3-enedioate. 2-Oxohept-3-enedioate <=> 2-Hydroxyhepta-2,4-dienedioate (R04134, EC 5.3.3.-). Catalysed by 5-oxopent-3-ene-1,2,5-tricarboxylate decarboxylase / 2-hydroxyhepta-2,4-diene-1,7-dioate isomerase: FNH13_15065.

Reaction sequence 10 (genes listed for only part of it)
1. Catechol <=> cis,cis-Muconate. Catechol + Oxygen <=> cis,cis-Muconate (R00817, EC 1.13.11.1). Catalysed by catechol 1,2-dioxygenase: catA (FNH13_07725).
2. cis,cis-Muconate <=> (S)-5-Oxo-2,5-dihydrofuran-2-acetate. Reaction R06989. No gene is listed for this step.
3. (S)-5-Oxo-2,5-dihydrofuran-2-acetate <=> 2-Oxo-2,3-dihydrofuran-5-acetate (R06990, EC 5.3.3.4). Catalysed by muconolactone D-isomerase: FNH13_07730.
4. 2-Oxo-2,3-dihydrofuran-5-acetate <=> 3-Oxoadipate. 2-Oxo-2,3-dihydrofuran-5-acetate + H2O <=> 3-Oxoadipate (R02991, EC 3.1.1.24). Catalysed by 3-oxoadipate enol-lactonase: FNH13_07490.

Further reactions
Acetyl-CoA <=> Malonyl-CoA. ATP + Acetyl-CoA + HCO3- <=> ADP + Orthophosphate + Malonyl-CoA (R00742, EC 6.4.1.2). Catalysed by acetyl-CoA/propionyl-CoA/long-chain acyl-CoA carboxylase, biotin carboxylase, biotin carboxyl carrier protein: FNH13_06385.
3-Hydroxypropionyl-CoA <=> Propenoyl-CoA. 3-Hydroxypropionyl-CoA <=> Propenoyl-CoA + H2O (R03045, EC 4.2.1.17). Catalysed by enoyl-CoA hydratase: FNH13_15935.
Propanoyl-CoA <=> (S)-Methylmalonyl-CoA. ATP + Propanoyl-CoA + HCO3- <=> ADP + Orthophosphate + (S)-Methylmalonyl-CoA (R01859, EC 6.4.1.3). Catalysed by acetyl-CoA/propionyl-CoA/long-chain acyl-CoA carboxylase, biotin carboxylase, biotin carboxyl carrier protein: FNH13_06385; propionyl-CoA/long-chain acyl-CoA carboxylase carboxyl transferase subunit: FNH13_06500; acyl-CoA carboxylase epsilon subunit: FNH13_06495.
(S)-Methylmalonyl-CoA <=> (R)-Methylmalonyl-CoA. (R)-Methylmalonyl-CoA <=> (S)-Methylmalonyl-CoA (R02765, EC 5.1.99.1). Catalysed by methylmalonyl-CoA/ethylmalonyl-CoA epimerase: mce (FNH13_16025).
(R)-Methylmalonyl-CoA <=> Succinyl-CoA (R00833, EC 5.4.99.2). Catalysed by methylmalonyl-CoA mutase: FNH13_06605, scpA (FNH13_06610).
Succinate semialdehyde <=> 4-Hydroxybutanoic acid. 4-Hydroxybutanoic acid + NADP+ <=> Succinate semialdehyde + H+ + NADPH (R09281, EC 1.1.1.-). Catalysed by succinate semialdehyde reductase (NADPH): FNH13_07770.
Crotonoyl-CoA <=> (S)-3-Hydroxybutanoyl-CoA. (S)-3-Hydroxybutanoyl-CoA <=> Crotonoyl-CoA + H2O (R03026, EC 4.2.1.17). Catalysed by enoyl-CoA hydratase: FNH13_15935.
Acetoacetyl-CoA <=> Acetyl-CoA. 2 Acetyl-CoA <=> CoA + Acetoacetyl-CoA (R00238, EC 2.3.1.9). Catalysed by acetyl-CoA C-acetyltransferase: FNH13_04865, FNH13_07735, FNH13_09225, FNH13_16010, FNH13_16530.
Catechol <=> 2-Hydroxymuconate semialdehyde. Catechol + Oxygen <=> 2-Hydroxymuconate semialdehyde (R00816, EC 1.13.11.2). Catalysed by catechol 2,3-dioxygenase: FNH13_09090.
4-Methylcatechol <=> 2-Hydroxy-5-methyl-cis,cis-muconic semialdehyde. 4-Methylcatechol + Oxygen <=> 2-Hydroxy-5-methyl-cis,cis-muconic semialdehyde (R05295, EC 1.13.11.2). Catalysed by catechol 2,3-dioxygenase: FNH13_09090.
(2S)-Ethylmalonyl-CoA <=> (2R)-Ethylmalonyl-CoA (R09979, EC 5.1.99.1). Catalysed by methylmalonyl-CoA/ethylmalonyl-CoA epimerase: mce.
Oxaloacetate + Acetyl-CoA <=> Citrate. Citrate + CoA <=> Acetyl-CoA + H2O + Oxaloacetate (R00351, EC 2.3.3.1). Catalysed by citrate synthase: FNH13_05580.
Isocitrate <=> Oxalosuccinate. Isocitrate + NADP+ <=> Oxalosuccinate + NADPH + H+ (R01899, EC 1.1.1.42). Catalysed by isocitrate dehydrogenase: FNH13_06065.
Oxalosuccinate <=> 2-Oxoglutarate. Oxalosuccinate <=> 2-Oxoglutarate + CO2 (R00268, EC 1.1.1.42). Catalysed by isocitrate dehydrogenase: FNH13_06065.
2-Oxoglutarate <=> L-Glutamate. L-Glutamate + NADP+ + H2O <=> 2-Oxoglutarate + Ammonia + NADPH + H+ (R00248, EC 1.4.1.13, 1.4.1.4). Catalysed by glutamate dehydrogenase (NADP+): FNH13_08830; glutamate synthase (NADPH) large chain: gltB (FNH13_11375); glutamate synthase (NADPH) small chain: FNH13_11380.
5-Oxopentanoate <=> Glutarate. 5-Oxopentanoate + NAD+ + H2O <=> Glutarate + NADH + H+ (R02401, EC 1.2.1.20). Catalysed by succinate-semialdehyde dehydrogenase / glutarate-semialdehyde dehydrogenase: FNH13_14140.
(S)-2-Hydroxyglutarate <=> 2-Oxoglutarate. (S)-2-Hydroxyglutarate + Quinone <=> 2-Oxoglutarate + Hydroquinone (R12217, EC 1.1.5.13). Catalysed by (S)-2-hydroxyglutarate dehydrogenase: lhgO (FNH13_03160).
Glutaryl-CoA <=> Crotonoyl-CoA. Glutaryl-CoA + Electron-transferring flavoprotein <=> Crotonoyl-CoA + Reduced electron-transferring flavoprotein + CO2 (R02488, EC 1.3.8.6). Catalysed by glutaryl-CoA dehydrogenase: FNH13_15205, FNH13_15705.
Glycine <=> L-Serine. 5,10-Methylenetetrahydrofolate + Glycine + H2O <=> Tetrahydrofolate + L-Serine (R00945, EC 2.1.2.1). Catalysed by glycine hydroxymethyltransferase: FNH13_16150.
D-Glycerate <=> 2-Phospho-D-glycerate. D-Glycerate + ATP <=> 2-Phospho-D-glycerate + ADP (R08572, EC 2.7.1.165). Catalysed by glycerate 2-kinase: FNH13_08475, FNH13_08555.
2-Phospho-D-glycerate <=> Phosphoenolpyruvate. 2-Phospho-D-glycerate <=> Phosphoenolpyruvate + H2O (R00658, EC 4.2.1.11). Catalysed by enolase 1/2/3: FNH13_16590.
trans-Cinnamate <=> cis-3-(3-Carboxyethenyl)-3,5-cyclohexadiene-1,2-diol. trans-Cinnamate + Oxygen + NADH + H+ <=> cis-3-(3-Carboxyethenyl)-3,5-cyclohexadiene-1,2-diol + NAD+ (R06783, EC 1.14.12.19). Catalysed by 3-phenylpropionate/trans-cinnamate dioxygenase ferredoxin reductase component: FNH13_09105; 3-phenylpropionate/trans-cinnamate dioxygenase ferredoxin component: FNH13_11250.
5,10-Methylenetetrahydromethanopterin <=> 5-Methyl-5,6,7,8-tetrahydromethanopterin. 5,10-Methylenetetrahydromethanopterin + Reduced coenzyme F420 <=> 5-Methyl-5,6,7,8-tetrahydromethanopterin + Coenzyme F420 (R04464, EC 1.5.98.2). Catalysed by 5,10-methylenetetrahydromethanopterin reductase: FNH13_06330.
Acetate <=> Acetyl-CoA. ATP + Acetate + CoA <=> AMP + Diphosphate + Acetyl-CoA (R00235, EC 6.2.1.1). Catalysed by acetyl-CoA synthetase: FNH13_03930, FNH13_06760, acs (FNH13_17825).
Formate + Tetrahydrofolate <=> 10-Formyltetrahydrofolate. Tetrahydrofolate + Formate + ATP <=> ADP + Orthophosphate + 10-Formyltetrahydrofolate (R00943, EC 6.3.4.3). Catalysed by formate--tetrahydrofolate ligase: FNH13_16855.
10-Formyltetrahydrofolate <=> 5,10-Methenyltetrahydrofolate. 5,10-Methenyltetrahydrofolate + H2O <=> 10-Formyltetrahydrofolate + H+ (R01655, EC 3.5.4.9). Catalysed by methylenetetrahydrofolate dehydrogenase (NADP+) / methenyltetrahydrofolate cyclohydrolase: FNH13_06050.
5,10-Methenyltetrahydrofolate <=> 5,10-Methylenetetrahydrofolate. 5,10-Methylenetetrahydrofolate + NADP+ <=> 5,10-Methenyltetrahydrofolate + NADPH (R01220, EC 1.5.1.5). Catalysed by methylenetetrahydrofolate dehydrogenase (NADP+) / methenyltetrahydrofolate cyclohydrolase: FNH13_06050.
Maleamate <=> Maleic acid. Maleic acid + Ammonia <=> Maleamate + H2O (R03540, EC 3.5.1.107). Catalysed by maleamate amidohydrolase: FNH13_08170.
(2R)-3-Sulfolactate <=> 3-Sulfopyruvate. (2R)-3-Sulfolactate + NAD+ <=> 3-Sulfopyruvate + NADH + H+ (R07136, EC 1.1.1.37). Catalysed by malate dehydrogenase: FNH13_06060.
L-Aspartate <=> 4-Phospho-L-aspartate. ATP + L-Aspartate <=> ADP + 4-Phospho-L-aspartate (R00480, EC 2.7.2.4). Catalysed by aspartate kinase: FNH13_13885.
4-Phospho-L-aspartate <=> L-Aspartate 4-semialdehyde. L-Aspartate 4-semialdehyde + Orthophosphate + NADP+ <=> 4-Phospho-L-aspartate + NADPH + H+ (R02291, EC 1.2.1.11). Catalysed by aspartate-semialdehyde dehydrogenase: FNH13_13890.
Cyclohexane-1-carboxylate <=> Cyclohexane-1-carbonyl-CoA. Cyclohexane-1-carboxylate + CoA + ATP <=> Cyclohexane-1-carbonyl-CoA + AMP + Diphosphate (R05620, EC 6.2.1.-). Catalysed by cyclohexanecarboxylate-CoA ligase: FNH13_06320.
D-Galacturonate <=> D-Tagaturonate (R01983, EC 5.3.1.12). Catalysed by glucuronate isomerase: uxaC (FNH13_03640).
D-Fructose 6-phosphate <=> D-Fructose 1,6-bisphosphate. ATP + D-Fructose 6-phosphate <=> ADP + D-Fructose 1,6-bisphosphate (R00756, EC 2.7.1.11). Catalysed by ATP-dependent phosphofructokinase / diphosphate-dependent phosphofructokinase: FNH13_00350, FNH13_14180.
Ectoine <=> N(alpha)-Acetyl-L-2,4-diaminobutyrate. Ectoine + H2O <=> N(alpha)-Acetyl-L-2,4-diaminobutyrate (R09800, EC 3.5.4.44). Catalysed by ectoine hydrolase: FNH13_14110.
Nitrate <=> Nitrite. Nitrate + Hydroquinone <=> Nitrite + Quinone + H2O (R09497, EC 1.7.5.1). Catalysed by nitrate reductase / nitrite oxidoreductase, alpha subunit: FNH13_10530; nitrate reductase / nitrite oxidoreductase, beta subunit: narH; nitrate reductase gamma subunit: narI.
Thiosulfate <=> Tetrathionate. 2 Thiosulfate + Decylubiquinone <=> Tetrathionate + Decylubiquinol (R07177, EC 1.8.5.2). Catalysed by thiosulfate dehydrogenase (quinone) large subunit: FNH13_05965.
(Z)-But-2-ene-1,2,3-tricarboxylate <=> (2S,3R)-3-Hydroxybutane-1,2,3-tricarboxylate. (2S,3R)-3-Hydroxybutane-1,2,3-tricarboxylate <=> (Z)-But-2-ene-1,2,3-tricarboxylate + H2O (R04425, EC 4.2.1.99). Catalysed by aconitate hydratase A / 2-methylisocitrate dehydratase: FNH13_09085.
Acetaldehyde <=> Acetate. Acetaldehyde + NAD+ + H2O <=> Acetate + NADH + H+ (R00710, EC 1.2.1.3). Catalysed by aldehyde dehydrogenase (NAD+): FNH13_06190, FNH13_16185, FNH13_16210.
Glycolate <=> Glyoxylate. Glycolate + Oxygen <=> Glyoxylate + Hydrogen peroxide (R00475, EC 1.1.3.15). Catalysed by glycolate dehydrogenase FAD-linked subunit: FNH13_14220, FNH13_17790.
Glycolate <=> Glyoxylate. Glycolate + Acceptor <=> Glyoxylate + Reduced acceptor (R00476, EC 1.1.99.14). Catalysed by glycolate dehydrogenase FAD-linked subunit: FNH13_14220, FNH13_17790.
(S)-Malate <=> Glyoxylate. (S)-Malate + CoA <=> Acetyl-CoA + H2O + Glyoxylate (R00472, EC 2.3.3.9). Catalysed by malate synthase: FNH13_16395.
Pyruvate <=> Phosphoenolpyruvate. ATP + Pyruvate <=> ADP + Phosphoenolpyruvate (R00200, EC 2.7.1.40). Catalysed by pyruvate kinase: pyk (FNH13_11490).
Phosphoenolpyruvate <=> Enolpyruvoyl-2-diphospho-5'-guanosine. Phosphoenolpyruvate + GTP <=> Enolpyruvoyl-2-diphospho-5'-guanosine + Diphosphate (R12646, EC 2.7.7.105). Catalysed by 2-phospho-L-lactate/phosphoenolpyruvate guanylyltransferase: cofC.
Enolpyruvoyl-2-diphospho-5'-guanosine + 7,8-Didemethyl-8-hydroxy-5-deazariboflavin <=> Dehydro coenzyme F420-0. Enolpyruvoyl-2-diphospho-5'-guanosine + 7,8-Didemethyl-8-hydroxy-5-deazariboflavin <=> GMP + Dehydro coenzyme F420-0 (R12648, EC 2.7.8.28). Catalysed by LPPG:FO 2-phospho-L-lactate transferase: FNH13_13675.
Pyruvate <=> Acetyl-CoA. Pyruvate + CoA + NAD+ <=> Acetyl-CoA + CO2 + NADH + H+ (R00209, EC 1.2.1.104). Catalysed by pyruvate dehydrogenase E1 component: aceE (FNH13_12165); dihydrolipoyl dehydrogenase: lpdA (FNH13_03565), lpdA (FNH13_08450); pyruvate dehydrogenase E2 component (dihydrolipoyllysine-residue acetyltransferase): sucB (FNH13_08445).
Pyruvate + Succinate semialdehyde <=> 2,4-Dihydroxyhept-2-enedioate. Succinate semialdehyde + Pyruvate <=> 2,4-Dihydroxyhept-2-enedioate (R01647, EC 4.1.2.52). Catalysed by 4-hydroxy-2-oxoheptanedioate aldolase: FNH13_15090.

Name of this pathway: Microbial metabolism in diverse environments - Ornithinimicrobium ciconiae
KEGG pathway orz01120
Class: Pathway map
